One subsystem of AGORA2 Escherichia coli DEC8C, a genome-scale metabolic model of Escherichia coli DEC8C, version 2.01: 21 reactions and 27 genes.

1. L-aspartate oxidase, EC 1.4.3.16
   L-aspartate + H2O + O2 -> Hydrogen peroxide + Ammonium + Oxaloacetate  (cytosol)
   Genes: WP_001094499.1 or ECDEC8C_RS19390
   MetaNetX MNXR81763

2. L-aspartate oxidase, EC 1.4.3.16
   L-aspartate + Fumarate -> H+ + Iminoaspartate + Succinate  (cytosol)

3. quinolinate synthase, EC 4.1.99.-
   Dihydroxyacetone phosphate + Iminoaspartate -> 2 H2O + phosphate + quinolinate(2-)  (cytosol)
   Genes: 868172.3.1003.peg
   MetaNetX MNXR84092

4. Nicotinate-Nucleotide Diphosphorylase (Carboxylating), EC 2.4.2.19
   2 H+ + 5-Phospho-alpha-D-ribose 1-diphosphate + quinolinate(2-) -> CO2 + Nicotinate D-ribonucleotide + Diphosphate  (cytosol)
   Genes: 868172.3.242.peg
   Rhea 12736; KEGG R03348; MetaNetX MNXR101980

5. Nicotinate-Nucleotide Adenylyltransferase, EC 2.7.7.1, 2.7.7.18
   ATP + H+ + Nicotinate D-ribonucleotide -> Deamino-NAD+ + Diphosphate  (cytosol)
   Genes: 868172.3.875.peg
   Rhea 22863; KEGG R03005; MetaNetX MNXR101978

6. NAD synthase (nh3), EC 6.3.1.5, 6.3.5.1
   ATP + Deamino-NAD+ + Ammonium -> AMP + H+ + NAD+ + Diphosphate  (cytosol)
   Genes: 868172.3.2692.peg
   Rhea 21191; KEGG R00189; MetaNetX MNXR101897

7. NAD Synthase (Glutamine-Hydrolysing), EC 6.3.5.1
   ATP + Deamino-NAD+ + L-glutamine + H2O -> AMP + L-glutamate + H+ + NAD+ + Diphosphate  (cytosol)
   Genes: WP_000970107.1
   Rhea 24387; KEGG R00257; MetaNetX MNXR97678

8. Deamino-NAD+ Nucleotidohydrolase, EC 3.6.1.9
   Deamino-NAD+ + H2O <-> AMP + 2 H+ + Nicotinate D-ribonucleotide  (cytosol)
   Genes: WP_000635303.1

9. Nicotinate-nucleotide dimethylbenzimidazole phosphoribosyltransferase, EC 2.4.2.21
   5,6-Dimethylbenzimidazole + Nicotinate D-ribonucleotide -> N1-(5-Phospho-alpha-D-ribosyl)-5,6-dimethylbenzimidazole + H+ + Nicotinate  (cytosol)
   Genes: WP_001193786.1 or ECDEC8C_RS15310
   MetaNetX MNXR3837

10. NAPRTase, EC 2.4.2.11
   H+ + Nicotinate + 5-Phospho-alpha-D-ribose 1-diphosphate -> Nicotinate D-ribonucleotide + Diphosphate  (cytosol)
   Genes: WP_001297200.1 or ECDEC8C_RS06300
   MetaNetX MNXR101910

11. Nicotinate D-Ribonucleotide Phosphohydrolase, EC 3.1.3.-, 3.1.3.5
   H2O + Nicotinate D-ribonucleotide -> Nicotinate D-ribonucleoside + phosphate  (cytosol)
   Genes: ECDEC8C_RS03350
   Rhea 30938; KEGG R03346; MetaNetX MNXR102027

12. nucleotide phosphatase, EC 2.4.2.1
   H+ + Nicotinate + alpha-D-Ribose 1-phosphate <-> Nicotinate D-ribonucleoside + phosphate  (cytosol)
   Genes: ECDEC8C_RS00555 or (WP_000224879.1 or WP_000084573.1)
   MetaNetX MNXR3856

13. L-aspartate oxidase, EC 1.4.3.16
   L-aspartate + O2 -> Hydrogen peroxide + H+ + Iminoaspartate  (cytosol)
   Genes: 868172.3.3852.peg
   MetaNetX MNXR81767

14. NAD diphosphatase, EC 3.6.1.22, 3.6.1.9
   H2O + NAD+ -> AMP + 2 H+ + NMN  (cytosol)
   Genes: WP_000635303.1

15. nicotinamide-nucleotide adenylyltransferase, EC 2.7.7.1, 2.7.7.18
   ATP + H+ + NMN -> NAD+ + Diphosphate  (cytosol)
   Genes: ECDEC8C_RS00585 or ECDEC8C_RS04365
   Rhea 21363; KEGG R00137; MetaNetX MNXR95841

16. NMN phosphatase, EC 3.1.3.2
   ADP + H+ + NMN -> ATP + N-Ribosylnicotinamide  (cytosol)
   Genes: ECDEC8C_RS00585 or ECDEC8C_RS00780
   MetaNetX MNXR4644

17. Purine-Nucleoside Phosphorylase, EC 2.4.2.-, 2.4.2.1
   phosphate + N-Ribosylnicotinamide <-> H+ + Nicotinamide + alpha-D-Ribose 1-phosphate  (cytosol)
   Genes: ECDEC8C_RS00555 or (WP_000084573.1 or WP_000224879.1)
   KEGG R02294; MetaNetX MNXR103048

18. nicotinamidase, EC 3.5.1.19
   H2O + Nicotinamide -> Nicotinate + Ammonium  (cytosol)
   Genes: ECDEC8C_RS13640
   MetaNetX MNXR83458

19. NAD Kinase, EC 2.7.1.23
   ATP + NAD+ -> ADP + H+ + NADP+  (cytosol)
   Genes: ECDEC8C_RS19630
   Rhea 18632; KEGG R00104; MetaNetX MNXR101882

20. NAD kinase (dTTP), EC 2.7.1.23
   dTTP + NAD+ -> dTDP + H+ + NADP+  (cytosol)
   Genes: ECDEC8C_RS19630
   MetaNetX MNXR94325

21. NAD(P) transhydrogenase (B-specific), EC 1.6.1.1
   NAD+ + NADPH <-> NADH + NADP+  (cytosol)
   Genes: (WP_001120810.1 or ECDEC8C_RS27900) or ECDEC8C_RS12755 or (ECDEC8C_RS12750 or WP_000014036.1)
   MetaNetX MNXR3771

Subsystem: NAD metabolism